Folate metabolism in Enterobacter hormaechei FDAARGOS 68
Subsystem of AGORA2 Enterobacter hormaechei FDAARGOS 68, a genome-scale metabolic model of Enterobacter hormaechei FDAARGOS 68, version 2.01. It holds 21 reactions and 15 genes.

- chorismate + L-glutamine → 4-amino-4-deoxychorismate + L-glutamate in the cytosol. 4-amino-4-deoxychorismate synthase (EC 2.6.1.85), encoded by Enterobacter_hormaechei_FDAARGOS_68__.RAST.CDS.176 or Enterobacter_hormaechei_FDAARGOS_68__.RAST.CDS.1740 or Enterobacter_hormaechei_FDAARGOS_68__.RAST.CDS.1604.
- 4-amino-4-deoxychorismate → 4-Aminobenzoate + H+ + Pyruvate in the cytosol. 4-aminobenzoate synthase (EC 4.1.3.38), encoded by Enterobacter_hormaechei_FDAARGOS_68__.RAST.CDS.2421.
- 2-Amino-4-hydroxy-6-hydroxymethyl-7,8-dihydropteridine + 4-Aminobenzoate → Dihydropteroate + H2O in the cytosol. dihydropteroate synthase (EC 2.5.1.15), encoded by Enterobacter_hormaechei_FDAARGOS_68__.RAST.CDS.354.
- ATP + Dihydropteroate + L-glutamate → ADP + 7,8-Dihydrofolate + H+ + phosphate in the cytosol. dihydrofolate synthase (EC 6.3.2.12), encoded by Enterobacter_hormaechei_FDAARGOS_68__.RAST.CDS.1168 and Enterobacter_hormaechei_FDAARGOS_68__.RAST.CDS.1168.
- 7,8-Dihydrofolate + NADP+ ⇌ Folate + NADPH in the cytosol. dihydrofolate reductase (EC 1.5.1.3), encoded by Enterobacter_hormaechei_FDAARGOS_68__.RAST.CDS.2171 or Enterobacter_hormaechei_FDAARGOS_68__.RAST.CDS.3430.
- 7,8-Dihydrofolate + H+ + NADPH ⇌ NADP+ + 5,6,7,8-Tetrahydrofolate in the cytosol. Dihydrofolate Reductase (EC 1.5.1.3), encoded by Enterobacter_hormaechei_FDAARGOS_68__.RAST.CDS.2171 or Enterobacter_hormaechei_FDAARGOS_68__.RAST.CDS.3430.
- ATP + L-glutamate + 5,6,7,8-Tetrahydrofolate → ADP + H+ + phosphate + Tetrahydrofolyl-[Glu](2) in the cytosol. TetrahydrofolateL-glutamate gamma-ligase (ADP-forming) (EC 6.3.2.17), encoded by Enterobacter_hormaechei_FDAARGOS_68__.RAST.CDS.1168 and Enterobacter_hormaechei_FDAARGOS_68__.RAST.CDS.1168.
- 2-Amino-4-hydroxy-6-hydroxymethyl-7,8-dihydropteridine diphosphate + 4-Aminobenzoate → Dihydropteroate + Diphosphate in the cytosol. dihydropteroate synthase (EC 2.5.1.15), encoded by Enterobacter_hormaechei_FDAARGOS_68__.RAST.CDS.354.
- 10-Formyltetrahydrofolate + ATP + 4 L-glutamate → 10-formyltetrahydrofolate-[Glu](5) + ADP + 3 H2O + H+ + phosphate in the cytosol. Folylpolyglutamate Synthetase (10Fthf) (EC 6.3.2.17), encoded by Enterobacter_hormaechei_FDAARGOS_68__.RAST.CDS.1168 and Enterobacter_hormaechei_FDAARGOS_68__.RAST.CDS.1168.
- 7,8-dihydroneopterin 3-triphosphate(4-) + 3 H2O → Dihydroneopterin + 2 H+ + 3 phosphate in the cytosol. alkaline phosphatase (Dihydroneopterin) (EC 3.1.3.1), no gene assigned.
- Dihydroneopterin → 2-Amino-4-hydroxy-6-hydroxymethyl-7,8-dihydropteridine + glycolaldehyde in the cytosol. dihydroneopterin aldolase (EC 4.1.2.25), encoded by Enterobacter_hormaechei_FDAARGOS_68__.RAST.CDS.467.
- 2-Amino-4-hydroxy-6-hydroxymethyl-7,8-dihydropteridine + ATP → 2-Amino-4-hydroxy-6-hydroxymethyl-7,8-dihydropteridine diphosphate + AMP + H+ in the cytosol. 2-amino-4-hydroxy-6-hydroxymethyldihydropteridine diphosphokinase (EC 2.7.6.3), encoded by Enterobacter_hormaechei_FDAARGOS_68__.RAST.CDS.3335.
- 5-formyltetrahydrofolate(2-) + ATP → ADP + 5,10-Methenyltetrahydrofolate + phosphate in the cytosol. 5-Formethyltetrahydrofolate Cyclo-Ligase (EC 6.3.3.2), encoded by Enterobacter_hormaechei_FDAARGOS_68__.RAST.CDS.600.
- H2O + 5,10-Methenyltetrahydrofolate ⇌ 10-Formyltetrahydrofolate + H+ in the cytosol. Methenyltetrahydrofolate Cyclohydrolase (EC 3.5.4.9), encoded by Enterobacter_hormaechei_FDAARGOS_68__.RAST.CDS.3025 and Enterobacter_hormaechei_FDAARGOS_68__.RAST.CDS.3025.
- 10-Formyltetrahydrofolate + H2O → Formate + H+ + 5,6,7,8-Tetrahydrofolate in the cytosol. formyltetrahydrofolate deformylase (EC 3.5.1.10), encoded by Enterobacter_hormaechei_FDAARGOS_68__.RAST.CDS.1705.
- 5,10-Methylenetetrahydrofolate + NADP+ ⇌ 5,10-Methenyltetrahydrofolate + NADPH in the cytosol. Methylenetetrahydrofolate Dehydrogenase (NADP) (EC 1.5.1.5), encoded by Enterobacter_hormaechei_FDAARGOS_68__.RAST.CDS.3025 and Enterobacter_hormaechei_FDAARGOS_68__.RAST.CDS.3025.
- 5-Methyltetrahydrofolate + NADP+ ⇌ 2 H+ + 5,10-Methylenetetrahydrofolate + NADPH in the cytosol. methylenetetrahydrofolate reductase NADPH2 (EC 1.5.1.20), encoded by Enterobacter_hormaechei_FDAARGOS_68__.RAST.CDS.4249.
- GTP + H2O → Formamidopyrimidine nucleoside triphosphate in the cytosol. GTP 7, 8-8, 9-Dihydrolase (EC 3.5.4.16), encoded by Enterobacter_hormaechei_FDAARGOS_68__.RAST.CDS.1285.
- Formamidopyrimidine nucleoside triphosphate + H2O → 2,5-Diaminopyrimidine nucleoside triphosphate + Formate + H+ in the cytosol. Formamidopyrimidine Nucleoside Triphosphate 7, 8-8, 9-Dihydrolase (EC 3.5.4.16), encoded by Enterobacter_hormaechei_FDAARGOS_68__.RAST.CDS.1285.
- 2,5-Diaminopyrimidine nucleoside triphosphate → 2,5-Diamino-6-(5-triphosphoryl-3,4-trihydroxy-2-oxopentyl)- amino-4-oxopyrimidine in the cytosol. GTP 7, 8-8, 9-Dihydrolase (EC 3.5.4.16), encoded by Enterobacter_hormaechei_FDAARGOS_68__.RAST.CDS.1285.
- 7,8-dihydroneopterin 3-triphosphate(4-) + H2O → 2,5-Diamino-6-(5-triphosphoryl-3,4-trihydroxy-2-oxopentyl)- amino-4-oxopyrimidine in the cytosol. 2-Amino-4-Hydroxy-6- (Erythro-1, 2, 3-Trihydroxypropyl) Dihydropteridine Triphosphate 7, 8-8, 9-Dihydrolase (EC 3.5.4.16), encoded by Enterobacter_hormaechei_FDAARGOS_68__.RAST.CDS.1285.